KBase model GCF_000959725.1: Thiamine metabolism
Organism: Burkholderia gladioli
6 reactions and 6 genes.
The model file names no subsystems; reactions are grouped by the subsystem or pathway that their identifiers have in BiGG, VMH, KEGG or MetaCyc, so a group may be only a fragment of its pathway.

1. ATP:4-amino-5-hydroxymethyl-2-methylpyrimidine 5-phosphotransferase, EC 2.7.1.49
   ATP + Toxopyrimidine ⇌ ADP + H+ + 4-Amino-5-phosphomethyl-2-methylpyrimidine  (cytosol)
   Genes: BM43_RS35990 and BM43_RS27495

2. ATP:4-amino-2-methyl-5-phosphomethylpyrimidine phosphotransferase, EC 2.7.4.7
   ATP + H+ + 4-Amino-5-phosphomethyl-2-methylpyrimidine ⇌ ADP + 4-Amino-2-methyl-5-diphosphomethylpyrimidine  (cytosol)
   Genes: BM43_RS35990 and BM43_RS27495

3. 2-methyl-4-amino-5-hydroxymethylpyrimidine-diphosphate:4-methyl-5-(2-phosphoethyl)-thiazole 2-methyl-4-aminopyridine-5-methenyltransferase, EC 2.5.1.3
   4-Methyl-5--2-phosphoethyl-thiazole + 4-Amino-2-methyl-5-diphosphomethylpyrimidine ⇌ PPi + Thiamine phosphate  (cytosol)
   Genes: BM43_RS37865

4. ATP:thiamin-phosphate phosphotransferase, EC 2.7.4.16
   ATP + H+ + Thiamine phosphate ⇌ ADP + TPP  (cytosol)
   Genes: BM43_RS26480

5. glycine oxidase, EC 1.4.3.19
   Glycine → 3 H+ + Iminoglycine  (cytosol)
   Genes: BM43_RS25470

6. 1-Deoxy-D-xylulose-5-phosphate pyruvate-lyase (carboxylating), EC 2.2.1.7
   Pyruvate + H+ + Glyceraldehyde3-phosphate → CO2 + 1-deoxy-D-xylulose5-phosphate  (cytosol)
   Genes: BM43_RS09525

Genes: BM43_RS37865, BM43_RS35990, BM43_RS27495, BM43_RS25470, BM43_RS09525, BM43_RS26480